A KEGG organism pathway
Organism: Microbacterium sp. CGR1 (Prokaryotes > Bacteria > Actinomycetota > Microbacterium)
Genes are placed on KEGG's reference pathway by orthology. The organism may not use every step.

Reaction sequence 1 (genes listed for only part of it):
(1) D-Glucose 1-phosphate => ADP-glucose. ATP + D-Glucose 1-phosphate <=> Diphosphate + ADP-glucose (R00948, EC 2.7.7.27). Catalysed by glucose-1-phosphate adenylyltransferase: AKG07_05125.
(2) ADP-glucose => Amylose. Reaction R02421. No gene is listed for this step.
(3) Amylose <=> Starch (R02110, EC 2.4.1.18). Catalysed by 1,4-alpha-glucan branching enzyme: AKG07_03385.
(4) Starch => Maltodextrin. Starch + n H2O <=> (n+1) Maltodextrin (R11261, EC 3.2.1.68). Catalysed by isoamylase: AKG07_16200.
(5) Maltodextrin <=> 1-alpha-D-[(1->4)-alpha-D-Glucosyl](n-1)-alpha-D-glucopyranoside (R01824, EC 5.4.99.15). Catalysed by (1->4)-alpha-D-glucan 1-alpha-D-glucosylmutase: AKG07_16195.
(6) 1-alpha-D-[(1->4)-alpha-D-Glucosyl](n-1)-alpha-D-glucopyranoside => alpha,alpha-Trehalose. 1-alpha-D-[(1->4)-alpha-D-Glucosyl](n-1)-alpha-D-glucopyranoside + H2O <=> alpha,alpha-Trehalose + Maltodextrin (R11256, EC 3.2.1.141). Catalysed by maltooligosyltrehalose trehalohydrolase: AKG07_16190.

Reaction sequence 2:
(1) Starch => D-Glucose 1-phosphate. Starch + Orthophosphate <=> Amylose + D-Glucose 1-phosphate (R02111, EC 2.4.1.1). Catalysed by glycogen phosphorylase: AKG07_15060; glycogen debranching enzyme: AKG07_03395.
(2) D-Glucose 1-phosphate <=> D-Glucose 6-phosphate (R08639, EC 5.4.2.2). Catalysed by phosphoglucomutase: AKG07_10145.

Further reactions:
* D-Glucose 1-phosphate => UDP-glucose. UTP + D-Glucose 1-phosphate <=> Diphosphate + UDP-glucose (R00289, EC 2.7.7.9). Catalysed by UTP--glucose-1-phosphate uridylyltransferase: AKG07_07525.
* D-Glucose => D-Glucose 6-phosphate. ATP + D-Glucose <=> ADP + D-Glucose 6-phosphate (R00299, EC 2.7.1.2). Catalysed by glucokinase: AKG07_09880; glucokinase: AKG07_00030, AKG07_13285, AKG07_17380.
* D-Glucose 6-phosphate <=> D-Fructose 6-phosphate (R00771, EC 5.3.1.9). Catalysed by glucose-6-phosphate isomerase: AKG07_05285, AKG07_07500; glucose-6-phosphate isomerase, archaeal: AKG07_10820.
* UDP-glucose + D-Glucose 6-phosphate => alpha,alpha'-Trehalose 6-phosphate. UDP-glucose + alpha-D-Glucose 6-phosphate <=> UDP + alpha,alpha'-Trehalose 6-phosphate (R02737, EC 2.4.1.15). Catalysed by trehalose 6-phosphate synthase: AKG07_02760.
* alpha,alpha'-Trehalose 6-phosphate => alpha,alpha-Trehalose. alpha,alpha'-Trehalose 6-phosphate + H2O <=> alpha,alpha-Trehalose + Orthophosphate (R02778, EC 3.1.3.12). Catalysed by trehalose 6-phosphate phosphatase: AKG07_02765.
* D-Glucose 1-phosphate + ADP-glucose => alpha-Maltose 1-phosphate. ADP-glucose + D-Glucose 1-phosphate <=> ADP + alpha-Maltose 1-phosphate (R11530, EC 2.4.1.342). Catalysed by alpha-maltose-1-phosphate synthase: AKG07_05120.
* alpha-Maltose 1-phosphate => Amylose. alpha-Maltose 1-phosphate + Amylose(n) <=> Orthophosphate + Amylose(n+2) (R09994, EC 2.4.99.16). Catalysed by starch synthase (maltosyl-transferring): AKG07_03390.
* Cellobiose => D-Glucose. Cellobiose + H2O <=> 2 D-Glucose (R00306, EC 3.2.1.21). Catalysed by beta-glucosidase: AKG07_14785, AKG07_15215, AKG07_15740; beta-glucosidase: AKG07_07220, AKG07_11715, AKG07_14895, AKG07_17315.
* Cellobiose => 6-Phospho-beta-D-glucosyl-(1,4)-D-glucose. Protein N(pi)-phospho-L-histidine + Cellobiose <=> Protein histidine + 6-Phospho-beta-D-glucosyl-(1,4)-D-glucose (R11172, EC 2.7.1.205). Catalysed by cellobiose PTS system EIIB component: AKG07_06900.
* Cellodextrin => Cellobiose + D-Glucose. Cellodextrin + (n-2) H2O <=> (n-2) D-Glucose + Cellobiose (R02887, EC 3.2.1.21). Catalysed by beta-glucosidase: AKG07_14785, AKG07_15215, AKG07_15740; beta-glucosidase: AKG07_07220, AKG07_11715, AKG07_14895, AKG07_17315.
* Maltose => D-Glucose. Maltose + H2O <=> 2 D-Glucose (R00028, EC 3.2.1.20). Catalysed by alpha-glucosidase: AKG07_12025, AKG07_14845.
* Sucrose => D-Glucose + D-Fructose. Sucrose + H2O <=> D-Fructose + D-Glucose (R00801, EC 3.2.1.20). Catalysed by alpha-glucosidase: AKG07_12025, AKG07_14845.
* D-Fructose => D-Fructose 6-phosphate. ATP + D-Fructose <=> ADP + D-Fructose 6-phosphate (R00760, EC 2.7.1.4). Catalysed by fructokinase: AKG07_14085, AKG07_16685.
* beta-D-Glucoside => D-Glucose. beta-D-Glucoside + H2O <=> D-Glucose + ROH (R03527, EC 3.2.1.21). Catalysed by beta-glucosidase: AKG07_14785, AKG07_15215, AKG07_15740; beta-glucosidase: AKG07_07220, AKG07_11715, AKG07_14895, AKG07_17315.

This pathway is Starch and sucrose metabolism - Microbacterium sp. CGR1.
KEGG pathway mim00500
Class: Metabolism > Carbohydrate metabolism
